One subsystem of Lactobacillus rhamnosus strain L156.4 (Tjmoutinho/Lactobacillus), a genome-scale metabolic model of Lacticaseibacillus rhamnosus: 12 reactions and 10 genes.
The model file names no subsystems; reactions are grouped by the subsystem or pathway that their identifiers have in BiGG, VMH, KEGG or MetaCyc, so a group may be only a fragment of its pathway.

- ATP + L-Glutamate <-> ADP + L-Glutamyl 5-phosphate in the cytosol. ATP:L-glutamate 5-phosphotransferase (EC 2.7.2.11), encoded by 47715_._248_._peg_._2185.
- NADPH + H+ + L-Glutamyl 5-phosphate -> NADP + Phosphate + L-Glutamate5-semialdehyde in the cytosol. L-glutamate-5-semialdehyde:NADP+ 5-oxidoreductase (phosphorylating) (EC 1.2.1.41), encoded by 47715_._248_._peg_._2184.
- L-Glutamate5-semialdehyde -> H2O + H+ + 1-Pyrroline-5-carboxylate in the cytosol. L-glutamate 5-semialdehyde dehydratase (spontaneous), no gene assigned.
- NADP + L-Proline <-> NADPH + 2 H+ + 1-Pyrroline-5-carboxylate in the cytosol. L-Proline:NADP+ 5-oxidoreductase (EC 1.5.1.2), encoded by 47715_._248_._peg_._1610.
- NAD + L-Proline <-> NADH + 2 H+ + 1-Pyrroline-5-carboxylate in the cytosol. L-Proline:NAD+ 5-oxidoreductase (EC 1.5.1.2), encoded by 47715_._248_._peg_._1610.
- L-Glutamate + L-Glutamate5-semialdehyde -> 2-Oxoglutarate + Ornithine in the cytosol. L-Ornithine:2-oxo-acid aminotransferase (EC 2.6.1.13), no gene assigned.
- Ornithine + H+ -> CO2 + Putrescine in the cytosol. L-ornithine carboxy-lyase (putrescine-forming) (EC 4.1.1.17), encoded by 47715_._248_._peg_._1401 or 47715_._248_._peg_._1729.
- L-Arginine + GABA <-> Ornithine + 4-Guanidinobutanoate in the cytosol. L-Arginine:4-aminobutanoate amidinotransferase (EC 2.1.4.1), encoded by 47715_._248_._peg_._120 or 47715_._248_._peg_._147 or 47715_._248_._peg_._2730.
- H2O + NADP + gamma-glutamyl-gamma-butyraldehyde -> NADPH + 2 H+ + gamma-Glutamyl-GABA in the cytosol. gamma-glutamyl-gamma aminobutyric acid dehydrogenase (EC 1.2.1.-), encoded by 47715_._248_._peg_._1734.
- H2O + 4-Guanidinobutanamide -> NH3 + 4-Guanidinobutanoate in the cytosol. 4-Guanidinobutanamide amidohydrolase (EC 3.5.1.4), encoded by 47715_._248_._peg_._2952.
- H2O + NAD + 4-Aminobutanal -> NADH + 2 H+ + GABA in the cytosol. 4-aminobutanal:NAD+ 1-oxidoreductase (EC 1.2.1.-, 1.2.1.19, 1.2.1.3), encoded by 47715_._248_._peg_._1734.
- H2O + NAD + gamma-glutamyl-gamma-butyraldehyde -> NADH + 2 H+ + gamma-Glutamyl-GABA in the cytosol. rxn05126 (EC 1.2.1.-), encoded by 47715_._248_._peg_._1734.

Genes: 47715_._248_._peg_._2185, 47715_._248_._peg_._1401, 47715_._248_._peg_._1729, 47715_._248_._peg_._1734, 47715_._248_._peg_._2952, 47715_._248_._peg_._1610, 47715_._248_._peg_._120, 47715_._248_._peg_._147, 47715_._248_._peg_._2730, 47715_._248_._peg_._2184

Subsystem: Arginine and proline metabolism